Pathway: Biosynthesis of unsaturated fatty acids - Janthinobacterium sp. LM6
KEGG pathway jal01040
Organism: Janthinobacterium sp. LM6 (Prokaryotes > Bacteria > Betaproteobacteria > Janthinobacterium)
Projected from a reference pathway through KEGG orthologs, so not all of it need apply to this organism.
Class: Metabolism > Lipid metabolism

[Reactions]
Palmitoyl-CoA => Hexadecanoic acid. Palmitoyl-CoA + H2O <=> CoA + Hexadecanoic acid (R01274, EC 3.1.2.2, 3.1.2.-). Catalysed by acyl-CoA thioesterase I: BZG29_14415; acyl-CoA thioesterase: BZG29_27355.
Stearoyl-CoA => Oleoyl-CoA. Stearoyl-CoA + 2 Ferrocytochrome b5 + Oxygen + 2 H+ <=> Oleoyl-CoA + 2 Ferricytochrome b5 + 2 H2O (R02222, EC 1.14.19.1). Catalysed by stearoyl-CoA desaturase (Delta-9 desaturase): BZG29_23440.
Palmitoyl-CoA => Palmitoleoyl-CoA. Palmitoyl-CoA + 2 Ferrocytochrome b5 + Oxygen + 2 H+ <=> Palmitoleoyl-CoA + 2 Ferricytochrome b5 + 2 H2O (R12173, EC 1.14.19.1). Catalysed by stearoyl-CoA desaturase (Delta-9 desaturase): BZG29_23440.
